Valine, leucine and isoleucine biosynthesis in Streptococcus gordonii str. Challis substr. CH1
Subsystem of Path2Models BMID000000141237, a genome-scale metabolic model of Streptococcus gordonii str. Challis substr. CH1. It holds 24 reactions and 11 genes.
The model assigns no subsystems; reactions are grouped by the KEGG pathway of their KEGG reaction, so a group may be only a fragment of its pathway. Arrows are two-way because the pipeline did not curate directions.

1. R03898, EC 4.2.1.35
   H2O + citraconate(2-) <-> D-erythro-3-methylmalate(2-)  (intracellular)
   Genes: SGO_0909 or SGO_0910

2. (2R,3S)-3-methylmalate:NAD+ oxidoreductase, EC 1.1.1.85, 1.1.1.n5
   NADH(2-) + CO(2) + 2-oxobutanoate <-> D-erythro-3-methylmalate(2-) + NAD(+)  (intracellular)
   Genes: SGO_0907

3. 3-Isopropylmalate:NAD+ oxidoreductase, EC 1.1.1.85
   H(+) + NADH(2-) + (2S)-2-isopropyl-3-oxosuccinate(2-) <-> NAD(+) + (2R,3S)-3-isopropylmalate(2-)  (intracellular)
   Genes: SGO_0907

4. 3-Isopropylmalate hydro-lyase, EC 4.2.1.33
   (2R,3S)-3-isopropylmalate(2-) <-> 2-isopropylmaleate(2-) + H2O  (intracellular)
   Genes: SGO_0909 or SGO_0910

5. 2-Isopropylmalate hydro-lyase, EC 4.2.1.33
   (2S)-2-isopropylmalate(2-) <-> 2-isopropylmaleate(2-) + H2O  (intracellular)
   Genes: SGO_0909 or SGO_0910

6. L-leucine:NAD+ oxidoreductase (deaminating), EC 1.4.1.9
   H(+) + NADH(2-) + NH4(+) + 4-methyl-2-oxopentanoate <-> L-leucine zwitterion + H2O + NAD(+)  (intracellular)
   Genes: SGO_1238

7. L-Leucine:2-oxoglutarate aminotransferase, EC 2.6.1.42, 2.6.1.6, 2.6.1.67
   4-methyl-2-oxopentanoate + L-glutamate <-> L-leucine zwitterion + 2-oxoglutarate  (intracellular)
   Genes: SGO_1238

8. L-Valine:2-oxoglutarate aminotransferase, EC 2.6.1.42, 2.6.1.6
   3-methyl-2-oxobutanoate + L-glutamate <-> L-valine zwitterion + 2-oxoglutarate  (intracellular)
   Genes: SGO_1238 or SGO_0429

9. L-Isoleucine:2-oxoglutarate aminotransferase, EC 2.6.1.42, 2.6.1.67
   2-oxoglutarate + L-isoleucine zwitterion <-> (S)-3-methyl-2-oxovalerate + L-glutamate  (intracellular)
   Genes: SGO_1238

10. (R)-2,3-Dihydroxy-3-methylpentanoate hydro-lyase, EC 4.2.1.9
   H2O + (S)-3-methyl-2-oxovalerate <-> (2R,3R)-2,3-dihydroxy-3-methylpentanoate  (intracellular)
   Genes: SGO_2064

11. (R)-2,3-Dihydroxy-3-methylpentanoate:NADP+ oxidoreductase (isomerizing), EC 1.1.1.86
   H(+) + (R)-3-hydroxy-3-methyl-2-oxopentanoate + NADPH <-> (2R,3R)-2,3-dihydroxy-3-methylpentanoate + NADP(+)  (intracellular)
   Genes: SGO_0528

12. (R)-2,3-Dihydroxy-3-methylbutanoate:NADP+ oxidoreductase (isomerizing), EC 1.1.1.86
   H(+) + 3-hydroxy-3-methyl-2-oxobutanoate + NADPH <-> NADP(+) + 2,3-dihydroxy-3-methylbutanoate  (intracellular)
   Genes: SGO_0528

13. 2,3-Dihydroxy-3-methylbutanoate hydro-lyase, EC 4.2.1.9
   2,3-dihydroxy-3-methylbutanoate <-> H2O + 3-methyl-2-oxobutanoate  (intracellular)
   Genes: SGO_2064

14. acetyl-CoA:3-methyl-2-oxobutanoate C-acetyltransferase (thioester-hydrolysing, carboxymethyl-forming), EC 2.3.3.13, 4.1.3.12
   H2O + acetyl-CoA(4-) + 3-methyl-2-oxobutanoate <-> H(+) + CoA + (2S)-2-isopropylmalate(2-)  (intracellular)
   Genes: SGO_0906

15. L-Valine:pyruvate aminotransferase, EC 2.6.1.66
   3-methyl-2-oxobutanoate + L-alanine zwitterion <-> L-valine zwitterion + pyruvate  (intracellular)
   Genes: SGO_0429 or SGO_1238

16. pyruvate:2-oxobutanoate acetaldehydetransferase (decarboxylating), EC 2.2.1.6, 4.1.3.18
   H(+) + 2-oxobutanoate + pyruvate <-> (S)-2-hydroxy-2-ethyl-3-oxobutanoate + CO(2)  (intracellular)
   Genes: SGO_0526 or SGO_0527

17. (S)-2-Aceto-2-hydroxybutanoate:NADP+ oxidoreductase (isomerizing), EC 1.1.1.86, 5.4.99.3
   (S)-2-hydroxy-2-ethyl-3-oxobutanoate <-> (R)-3-hydroxy-3-methyl-2-oxopentanoate  (intracellular)
   Genes: SGO_0528

18. pyruvate:pyruvate acetaldehydetransferase (decarboxylating), EC 2.2.1.6, 4.1.3.18
   H(+) + 2 pyruvate <-> CO(2) + 2-acetyllactate  (intracellular)
   Genes: SGO_0526 or SGO_0527

19. 2-Acetolactate methylmutase, EC 1.1.1.86, 5.4.99.3
   3-hydroxy-3-methyl-2-oxobutanoate <-> 2-acetyllactate  (intracellular)
   Genes: SGO_0528

20. R01652, EC 1.1.1.85
   H(+) + (2S)-2-isopropyl-3-oxosuccinate(2-) <-> CO(2) + 4-methyl-2-oxopentanoate  (intracellular)
   Genes: SGO_0907

21. L-Valine:NAD+ oxidoreductase(deaminating), EC 1.4.1.23, 1.4.1.9
   H(+) + NADH(2-) + NH4(+) + 3-methyl-2-oxobutanoate <-> L-valine zwitterion + H2O + NAD(+)  (intracellular)
   Genes: SGO_0429 or SGO_1238

22. L-Isoleucine:NAD+ oxidoreductase(deaminating), EC 1.4.1.9
   H2O + L-isoleucine zwitterion + NAD(+) <-> H(+) + NADH(2-) + NH4(+) + (S)-3-methyl-2-oxovalerate  (intracellular)
   Genes: SGO_1238

23. L-threonine ammonia-lyase (2-oxobutanoate-forming), EC 4.3.1.19
   NH4(+) + 2-oxobutanoate <-> L-threonine zwitterion  (intracellular)
   Genes: SGO_0529

24. (R)-2-Methylmalate hydro-lyase, EC 4.2.1.35
   H2O + citraconate(2-) <-> D-citramalate(2-)  (intracellular)
   Genes: SGO_0909 or SGO_0910

Genes: SGO_0529, SGO_1238, SGO_0429, SGO_0909, SGO_0910, SGO_0907, SGO_0528, SGO_0906, SGO_2064, SGO_0526, SGO_0527